De Novo Triacylglycerol Biosynthesis TG(24:1(15Z)/22:6(4Z,7Z,10Z,13Z,16Z,19Z)/22:6(4Z,7Z,10Z,13Z,16Z,19Z)) (SMP0137460)

Organism: Mus musculus
Category: Metabolite Pathway / Metabolic

Description
A triglyceride (TG, triacylglycerol, TAG, or triacylglyceride) is an ester derived from glycerol and three fatty acids. Triglycerides are the main constituents of body fat in humans and other animals, as well as vegetable fat. They are also present in the blood to enable the bidirectional transference of adipose fat and blood glucose from the liver, and are a major component of human skin oils. (Wikipedia) De novo biosynthesis of triglycerides is also known as the phosphatidic acid pathway, and it is mainly associated with the liver and adipose tissue. All membrane-localized enzymes are coloured dark green in the image. First, dihydroxyacetone phosphate (or glycerone phosphate) from glycolysis is used by the cytosolic enzyme glycerol-3-phosphate dehydrogenase [NAD(+)] to synthesize sn-glycerol 3-phosphate. Second, the mitochondrial outer membrane enzyme glycerol-3-phosphate acyltransferase esterifies an acyl-group to the sn-1 position of sn-glycerol 3-phosphate to form 1-acyl-sn-glycerol 3-phosphate (lysophosphatidic acid or LPA). The next three steps are localized to the endoplasmic reticulum membrane. The enzyme 1-acyl-sn-glycerol-3-phosphate acyltransferase converts LPA into phosphatidic acid (1,2-diacyl-sn-glycerol 3-phosphate) by esterifying an acyl-group to the sn-2 position of the glycerol backbone. Next, magnesium-dependent phosphatidate phosphatase catalyzes the conversion of phosphatidic acid into diacylglycerol. Last, the enzyme diacylglycerol O-acyltransferase synthesizes triacylglycerol from diacylglycerol and a fatty acyl-CoA.

Reactions among these elements
1. Dihydroxyacetone phosphate + NADH => Glycerol 3-phosphate + NAD; catalyst: Glycerol-3-phosphate dehydrogenase [NAD(+)], cytoplasmic (Gpd1)
2. Nervonoyl-CoA + Glycerol 3-phosphate => Coenzyme A + LysoPA(24:1(15Z)/0:0); catalyst: Glycerol-3-phosphate acyltransferase (Gpam)
3. LysoPA(24:1(15Z)/0:0) + Docosahexaenoyl-CoA => Coenzyme A + PA(24:1(15Z)/22:6(4Z,7Z,10Z,13Z,16Z,19Z)); catalyst: 1-Acyl-sn-glycerol-3-phosphate acyltransferase
4. PA(24:1(15Z)/22:6(4Z,7Z,10Z,13Z,16Z,19Z)) + Water => DG(24:1(15Z)/22:6(4Z,7Z,10Z,13Z,16Z,19Z)/0:0) + Phosphate; catalyst: Phosphatidate phosphatase
5. DG(24:1(15Z)/22:6(4Z,7Z,10Z,13Z,16Z,19Z)/0:0) + Docosahexaenoyl-CoA => TG(24:1(15Z)/22:6(4Z,7Z,10Z,13Z,16Z,19Z)/22:6(4Z,7Z,10Z,13Z,16Z,19Z)) + Coenzyme A; catalyst: Diacylglycerol O-acyltransferase

Proteins
Glycerol-3-phosphate dehydrogenase [NAD(+)], cytoplasmic (Gpd1, P13707); Glycerol-3-phosphate dehydrogenase [NAD(+)], cytoplasmic (Gpd1, Q5DTS5); Glycerol-3-phosphate acyltransferase; 1-acyl-sn-glycerol-3-phosphate acyltransferase

Genes in the diagram
Gpam, Agpat1, Lpin1, Dgat1

Metabolites
Coenzyme A; DG(24:1(15Z)/22:6(4Z,7Z,10Z,13Z,16Z,19Z)/0:0); Dihydroxyacetone phosphate; Docosahexaenoyl-CoA; Glycerol 3-phosphate; Hydrogen Ion; LysoPA(24:1(15Z)/0:0); NAD; NADH; Nervonoyl-CoA; PA(24:1(15Z)/22:6(4Z,7Z,10Z,13Z,16Z,19Z)); Phosphate; TG(24:1(15Z)/22:6(4Z,7Z,10Z,13Z,16Z,19Z)/22:6(4Z,7Z,10Z,13Z,16Z,19Z)); Water

References
PMID 3027100, PMID 3755721, PMID 3015943, PMID 1721057, PMID 16682971, PMID 16141072, PMID 9299423, PMID 14656967, PMID 15367102, PMID 11792863, PMID 11138012